D-Alanine metabolism in an organism or community that the file does not name
Subsystem of finalModels (diCenzo-GC/S_meliloti_pSymA_swapping), a genome-scale metabolic model of an organism or community that the file does not name. It holds 3 reactions and 5 genes.
The model file names no subsystems; reactions are grouped by the subsystem or pathway that their identifiers have in BiGG, VMH, KEGG or MetaCyc, so a group may be only a fragment of its pathway.

- L-Alanine ⇌ D-Alanine in the cytosol. L-Alanine racemase (EC 5.1.1.1), encoded by smc00557 or (smc00557).
- 2-Oxoglutarate + D-Alanine ⇌ Pyruvate + D-Glutamate in the cytosol. D-Alanine:2-oxoglutarate aminotransferase (EC 2.6.1.21), encoded by (Annotated_BL225C.CDS.10981 or smc01047) or ((smc01047)).
- ATP + 2 D-Alanine → H+ + Phosphate + ADP + Ala-Ala in the cytosol. D-AlanineD-Alanine ligase (ADP-forming) (EC 6.3.2.4), encoded by smc01871 or (smc01871 or (Annotated_BL225C.CDS.11197)).

Genes: smc00557, Annotated_BL225C.CDS.10981, smc01047, smc01871, Annotated_BL225C.CDS.11197